One subsystem of Lactobacillus sp. HMSC061B07 (Tjmoutinho/Lactobacillus), a genome-scale metabolic model of Lactobacillus sp. HMSC061B07: 52 reactions and 39 genes.
The model file names no subsystems; reactions are grouped by the subsystem or pathway that their identifiers have in BiGG, VMH, KEGG or MetaCyc, so a group may be only a fragment of its pathway.

1. ATP phosphohydrolase (protein-secreting), EC 3.6.1.15, 3.6.1.3, 3.6.1.5
   H2O + ATP → ADP + Phosphate + H+  (cytosol)
   Genes: 1739373_._3_._peg_._2962 or 1739373_._3_._peg_._61

2. guanosine-3',5'-bis(diphosphate) 3'-diphosphohydrolase, EC 3.1.7.2
   H2O + Guanosine 3',5'-bis(diphosphate) → PPi + GDP  (cytosol)
   Genes: 1739373_._3_._peg_._3047

3. ATP:AMP phosphotransferase, EC 2.7.4.3
   ATP + AMP + H+ ⇌ 2 ADP  (cytosol)
   Genes: 1739373_._3_._peg_._524

4. 2'-Deoxyguanosine 5'-triphosphate:oxydized-thioredoxin 2'-oxidoreductase, EC 1.17.4.2
   GTP + trdrd → H2O + dGTP + trdox  (cytosol)
   Genes: 1739373_._3_._peg_._1065

5. ATP:dGDP phosphotransferase, EC 2.7.4.6
   ATP + dGDP ⇌ ADP + dGTP  (cytosol)
   Genes: 1739373_._3_._peg_._193

6. ATP:deoxyguanosine 5'-phosphotransferase, EC 2.7.1.113
   ATP + Deoxyguanosine ⇌ ADP + H+ + dGMP  (cytosol)
   Genes: (1739373_._3_._peg_._1466 and 1739373_._3_._peg_._1466) or 1739373_._3_._peg_._1466

7. ATP:(d)GMP phosphotransferase, EC 2.7.4.12, 2.7.4.8
   ATP + H+ + dGMP ⇌ ADP + dGDP  (cytosol)
   Genes: 1739373_._3_._peg_._2809 or 1739373_._3_._peg_._2809

8. 5-phosphoribosylamine:diphosphate phospho-alpha-D-ribosyltransferase (glutamate-amidating), EC 2.4.2.14
   H2O + L-Glutamine + PRPP → PPi + L-Glutamate + H+ + 5-Phosphoribosylamine  (cytosol)
   Genes: 1739373_._3_._peg_._2675 or 1739373_._3_._peg_._1487

9. 5-Phospho-D-ribosylamine:glycine ligase (ADP-forming), EC 6.3.4.13
   ATP + Glycine + 5-Phosphoribosylamine → ADP + Phosphate + H+ + GAR  (cytosol)
   Genes: 1739373_._3_._peg_._2679

10. 10-Formyltetrahydrofolate:5'-phosphoribosylglycinamide formyltransferase, EC 2.1.2.2
   10-Formyltetrahydrofolate + GAR ⇌ H+ + Tetrahydrofolate + N-Formyl-GAR  (cytosol)
   Genes: 1739373_._3_._peg_._2677 or 1739373_._3_._peg_._2677

11. 10-Formyltetrahydrofolate:5'-phosphoribosyl-5-amino-4-imidazolecarboxamide formyltransferase, EC 2.1.2.3
   10-Formyltetrahydrofolate + AICAR ⇌ Tetrahydrofolate + FAICAR  (cytosol)
   Genes: 1739373_._3_._peg_._2678 and 1739373_._3_._peg_._2678

12. IMP 1,2-hydrolase (decyclizing), EC 2.1.2.3, 3.5.4.10
   H2O + IMP ⇌ FAICAR  (cytosol)
   Genes: 1739373_._3_._peg_._2678 and 1739373_._3_._peg_._2678

13. 5'-Phosphoribosylformylglycinamide:L-glutamine amido-ligase (ADP-forming), EC 6.3.5.3
   H2O + ATP + L-Glutamine + N-Formyl-GAR → ADP + Phosphate + L-Glutamate + H+ + 5'-Phosphoribosylformylglycinamidine  (cytosol)
   Genes: 1739373_._3_._peg_._2672 and 1739373_._3_._peg_._2673 and 1739373_._3_._peg_._2674

14. 2-(Formamido)-N1-(5-phosphoribosyl)acetamidine cyclo-ligase (ADP-forming), EC 6.3.3.1
   ATP + 5'-Phosphoribosylformylglycinamidine ⇌ ADP + Phosphate + H+ + AIR  (cytosol)
   Genes: 1739373_._3_._peg_._2676 or 1739373_._3_._peg_._2676

15. ATP:GDP phosphotransferase, EC 2.7.4.6
   ATP + GDP ⇌ ADP + GTP  (cytosol)
   Genes: 1739373_._3_._peg_._193

16. guanosine:phosphate alpha-D-ribosyltransferase, EC 2.4.2.1, 2.4.2.15
   Phosphate + Guanosine ⇌ Guanine + Ribose 1-phosphate  (cytosol)
   Genes: 1739373_._3_._peg_._1937

17. GMP:diphosphate 5-phospho-alpha-D-ribosyltransferase, EC 2.4.2.22, 2.4.2.7, 2.4.2.8
   PRPP + Guanine → PPi + H+ + GMP  (cytosol)
   Genes: 1739373_._3_._peg_._368

18. inosine-5'-phosphate:NADP+ oxidoreductase (aminating), EC 1.6.6.8, 1.7.1.7
   NADPH + 2 H+ + GMP → NADP + NH3 + IMP  (cytosol)
   Genes: 1739373_._3_._peg_._1022

19. IMP:L-aspartate ligase (GDP-forming), EC 6.3.4.4
   GTP + L-Aspartate + IMP → Phosphate + GDP + 2 H+ + Adenylosuccinate  (cytosol)
   Genes: 1739373_._3_._peg_._1056

20. N6-(1,2-dicarboxyethyl)AMP AMP-lyase (fumarate-forming), EC 4.3.2.2
   Adenylosuccinate ⇌ AMP + Fumarate  (cytosol)
   Genes: 1739373_._3_._peg_._1335 or 1739373_._3_._peg_._1335

21. 1-(5'-Phosphoribosyl)-5-amino-4-(N-succinocarboxamide)-imidazole AMP-lyase, EC 4.3.2.2
   SAICAR ⇌ H+ + Fumarate + AICAR  (cytosol)
   Genes: 1739373_._3_._peg_._1335 or 1739373_._3_._peg_._1335

22. IMP:NAD+ oxidoreductase, EC 1.1.1.205
   H2O + NAD + IMP ⇌ NADH + H+ + XMP  (cytosol)
   Genes: 1739373_._3_._peg_._1390

23. ATP:GMP phosphotransferase, EC 2.7.4.8
   ATP + H+ + GMP ⇌ ADP + GDP  (cytosol)
   Genes: 1739373_._3_._peg_._2809 or 1739373_._3_._peg_._2809

24. Deoxyguanosine:orthophosphate ribosyltransferase, EC 2.4.2.1, 2.4.2.4
   Phosphate + Deoxyguanosine ⇌ Guanine + deoxyribose-1-phosphate  (cytosol)
   Genes: 1739373_._3_._peg_._1937

25. Guanine aminohydrolase, EC 3.5.4.3
   H2O + H+ + Guanine → NH3 + XAN  (cytosol)
   Genes: 1739373_._3_._peg_._2551 or 1739373_._3_._peg_._1859

26. XMP:pyrophosphate phosphoribosyltransferase, EC 2.4.2.22, 2.4.2.8
   PRPP + XAN → PPi + H+ + XMP  (cytosol)
   Genes: 1739373_._3_._peg_._368 or 1739373_._3_._peg_._1332

27. Xanthosine:orthophosphate ribosyltransferase, EC 2.4.2.-, 2.4.2.1
   Phosphate + Xanthosine ⇌ XAN + Ribose 1-phosphate  (cytosol)
   Genes: 1739373_._3_._peg_._1937

28. inosine:phosphate alpha-D-ribosyltransferase, EC 2.4.2.1, 2.4.2.15
   Phosphate + Inosine ⇌ HYXN + Ribose 1-phosphate  (cytosol)
   Genes: 1739373_._3_._peg_._1937

29. IMP:diphosphate phospho-D-ribosyltransferase, EC 2.4.2.8
   PRPP + HYXN → PPi + H+ + IMP  (cytosol)
   Genes: 1739373_._3_._peg_._368

30. Deoxyinosine:orthophosphate ribosyltransferase, EC 2.4.2.1, 2.4.2.4
   Phosphate + Deoxyinosine ⇌ HYXN + deoxyribose-1-phosphate  (cytosol)
   Genes: 1739373_._3_._peg_._1937

31. Deoxyadenosine:orthophosphate ribosyltransferase, EC 2.4.2.1
   Phosphate + Deoxyadenosine ⇌ Adenine + deoxyribose-1-phosphate  (cytosol)
   Genes: 1739373_._3_._peg_._1937

32. AMP:diphosphate phospho-D-ribosyltransferase, EC 2.4.2.7, 2.4.2.8
   PRPP + Adenine → PPi + AMP + H+  (cytosol)
   Genes: 1739373_._3_._peg_._3018

33. Adenosine:phosphate alpha-D-ribosyltransferase, EC 2.4.2.1
   Phosphate + Adenosine ⇌ Adenine + Ribose 1-phosphate  (cytosol)
   Genes: 1739373_._3_._peg_._1937

34. urate-3-ribonucleoside:phosphate D-ribosyltransferase, EC 2.4.2.16
   Phosphate + Urate-3-ribonucleoside ⇌ Urate + Ribose 1-phosphate  (cytosol)
   Genes: 1739373_._3_._peg_._1858

35. 1-(5-Phosphoribosyl)-5-amino-4-carboxyimidazole:L-aspartate ligase (ADP-forming), EC 6.3.2.6
   ATP + L-Aspartate + 5'-Phosphoribosyl-4-carboxy-5-aminoimidazole → ADP + Phosphate + H+ + SAICAR  (cytosol)
   Genes: 1739373_._3_._peg_._2671 or 1739373_._3_._peg_._2676

36. ATP:IDP phosphotransferase, EC 2.7.4.6
   ATP + IDP ⇌ ADP + ITP  (cytosol)
   Genes: 1739373_._3_._peg_._193

37. ADPribose ribophosphohydrolase, EC 3.6.1.-, 3.6.1.13, 3.6.1.21
   H2O + ADPribose → AMP + 2 H+ + ribose-5-phosphate  (cytosol)
   Genes: 1739373_._3_._peg_._345 or 1739373_._3_._peg_._840

38. ATP:deoxyadenosine 5'-phosphotransferase, EC 2.7.1.76
   ATP + Deoxyadenosine ⇌ ADP + H+ + dAMP  (cytosol)
   Genes: 1739373_._3_._peg_._1466 and 1739373_._3_._peg_._1466

39. ATP:dAMP phosphotransferase, EC 2.7.4.11, 2.7.4.3
   ATP + H+ + dAMP ⇌ ADP + dADP  (cytosol)
   Genes: 1739373_._3_._peg_._524

40. ATP:dADP phosphotransferase, EC 2.7.4.6
   ATP + dADP ⇌ ADP + dATP  (cytosol)
   Genes: 1739373_._3_._peg_._193

41. 2'-Deoxyadenosine 5'-diphosphate:oxidized-thioredoxin 2'-oxidoreductase, EC 1.17.4.1
   ADP + trdrd → H2O + dADP + trdox  (cytosol)
   Genes: 1739373_._3_._peg_._3114 and 1739373_._3_._peg_._3115 and 1739373_._3_._peg_._43

42. ATP:GTP 3'-diphosphotransferase, EC 2.7.6.5
   ATP + GTP ⇌ AMP + 2 H+ + Guanosine 5'-triphosphate,3'-diphosphate  (cytosol)
   Genes: 1739373_._3_._peg_._3047 or 1739373_._3_._peg_._1031

43. ATP diphosphate-lyase (cyclizing; 3',5'-cyclic-AMP-forming), EC 4.6.1.1
   ATP → PPi + H+ + cAMP  (cytosol)
   Genes: 1739373_._3_._peg_._1032 or 1739373_._3_._peg_._1032

44. 2',3'-Cyclic AMP 3'-nucleotidohydrolase, EC 3.1.4.16
   H2O + 2',3'-Cyclic AMP → H+ + 3'-AMP  (cytosol)
   Genes: 1739373_._3_._peg_._1191

45. 2',3'-Cyclic GMP 3'-nucleotidohydrolase, EC 3.1.4.16
   H2O + 2',3'-Cyclic GMP → H+ + Gp  (cytosol)
   Genes: 1739373_._3_._peg_._1191

46. ATP:adenosine 5'-phosphotransferase, EC 2.7.1.20, 2.7.1.74
   ATP + Adenosine ⇌ ADP + AMP + H+  (cytosol)
   Genes: 1739373_._3_._peg_._2731

47. 2'-Deoxyguanosine 5'-diphosphate:oxidized-thioredoxin 2'-oxidoreductase, EC 1.17.4.1
   GDP + trdrd → H2O + dGDP + trdox  (cytosol)
   Genes: 1739373_._3_._peg_._3114 and 1739373_._3_._peg_._3115 and 1739373_._3_._peg_._43

48. 5-Hydroxyisourate amidohydrolase, EC 3.5.2.17
   H2O + 5-Hydroxyisourate → H+ + 5-Hydroxy-2-oxo-4-ureido-2,5-dihydro-1H-imidazole-5-carboxylate  (cytosol)
   Genes: 1739373_._3_._peg_._357

49. rxn04457
   5-Hydroxy-2-oxo-4-ureido-2,5-dihydro-1H-imidazole-5-carboxylate → CO2 + (R)-Allantoin  (cytosol)

50. Deoxyadenosine aminohydrolase, EC 3.5.4.4
   H2O + H+ + Deoxyadenosine → NH3 + Deoxyinosine  (cytosol)
   Genes: 1739373_._3_._peg_._1859

51. Adenosine aminohydrolase, EC 3.5.4.4
   H2O + H+ + Adenosine → NH3 + Inosine  (cytosol)
   Genes: 1739373_._3_._peg_._1859

52. 2'-Deoxyadenosine 5'-triphosphate:oxydized-thioredoxin 2'-oxidoreductase, EC 1.17.4.2
   ATP + trdrd → H2O + dATP + trdox  (cytosol)
   Genes: 1739373_._3_._peg_._1065

Genes: 1739373_._3_._peg_._368, 1739373_._3_._peg_._2962, 1739373_._3_._peg_._61, 1739373_._3_._peg_._1937, 1739373_._3_._peg_._1335, 1739373_._3_._peg_._3047, 1739373_._3_._peg_._1022, 1739373_._3_._peg_._524, 1739373_._3_._peg_._1065, 1739373_._3_._peg_._1466, 1739373_._3_._peg_._3018, 1739373_._3_._peg_._2675, 1739373_._3_._peg_._1487, 1739373_._3_._peg_._193, 1739373_._3_._peg_._1056, 1739373_._3_._peg_._2809, 1739373_._3_._peg_._2671, 1739373_._3_._peg_._2676, 1739373_._3_._peg_._1332, 1739373_._3_._peg_._2678, 1739373_._3_._peg_._345, 1739373_._3_._peg_._840, 1739373_._3_._peg_._2679, 1739373_._3_._peg_._1858, 1739373_._3_._peg_._3114, 1739373_._3_._peg_._3115, 1739373_._3_._peg_._43, 1739373_._3_._peg_._1031, 1739373_._3_._peg_._1032, 1739373_._3_._peg_._1191, 1739373_._3_._peg_._1390, 1739373_._3_._peg_._2672, 1739373_._3_._peg_._2673, 1739373_._3_._peg_._2674, 1739373_._3_._peg_._2731, 1739373_._3_._peg_._357, 1739373_._3_._peg_._2551, 1739373_._3_._peg_._1859, 1739373_._3_._peg_._2677

Subsystem: Purine metabolism